Aminobenzoate degradation in Corynebacterium jeikeium (strain K411)
Subsystem of Path2Models BMID000000141918, a genome-scale metabolic model of Corynebacterium jeikeium (strain K411). It holds 7 reactions and 7 genes.
The model assigns no subsystems; reactions are grouped by the KEGG pathway of their KEGG reaction, so a group may be only a fragment of its pathway. Arrows are two-way because the pipeline did not curate directions.

reaction | equation | compartment | EC | gene rule | PMID
(S)-3-Hydroxybutanoyl-CoA hydro-lyase | H2O + crotonoyl-CoA(4-) ⇌ (S)-3-hydroxybutanoyl-CoA(4-) | intracellular | 4.2.1.-, 4.2.1.116, 4.2.1.17, 4.2.1.55 | jk0159 or jk0431 | -
4-Nitrophenyl phosphate phosphohydrolase | H2O + 4-nitrophenyl phosphate ⇌ H(+) + 4-nitrophenolate + phosphate | intracellular | 3.1.3.1, 3.1.3.2, 3.1.3.41 | jk0107 or jk1287 or jk0010 | -
R07697 | boric acid + phenol ⇌ phenylboronic acid + dioxygen | intracellular | 1.14.-.- | jk0924 | -
R05265 | 3 H(+) + 2-hydroxy-4-nitrophenolate + dioxygen ⇌ nitrite + H2O + benzene-1,2,4-triol | intracellular | 1.14.-.- | jk0924 | -
nitrobenzene 1,2-dioxygenase | H(+) + dioxygen + nitrobenzene ⇌ nitrite + catechol | intracellular | 1.14.-.- | jk0924 | -
aniline dioxygenase | dioxygen + aniline ⇌ NH4(+) + catechol | intracellular | 1.14.-.- | jk0924 | -
Acylamide aminohydrolase | H2O + benzamide ⇌ NH4(+) + benzoate | intracellular | 3.5.1.13, 3.5.1.4, 3.5.5.1 | jk0917 | -

Genes: jk0159, jk0431, jk0107, jk1287, jk0010, jk0924, jk0917